pyruvate decarboxylation to acetyl CoA in an organism or community that the file does not name
Subsystem of GCA_006742065.1 (dienerlab/2026_strain_course), a genome-scale metabolic model of an organism or community that the file does not name. It holds 8 reactions and 5 genes.

1. pyruvate:thiamin diphosphate acetaldehydetransferase (decarboxylating), EC 2.2.1.6
   H+ + Pyruvate + TPP → CO2 + 2-Hydroxyethyl-ThPP  (cytosol)
   Genes: AP019716_1_1496 or AP019716_1_1838 or AP019716_1_244 or AP019716_1_644

2. pyruvate:NAD+ 2-oxidoreductase (CoA-acetylating), EC 1.8.1.4
   Pyruvate + NAD + CoA → CO2 + NADH + Acetyl-CoA  (cytosol)
   Genes: AP019716_1_1462 or AP019716_1_244

3. glycine synthase, EC 1.8.1.4
   NAD + Glycine + Tetrahydrofolate → CO2 + NH3 + NADH + 5-10-Methylenetetrahydrofolate  (cytosol)
   Genes: AP019716_1_1462

4. Dihydrolipoamide:NAD+ oxidoreductase, EC 1.8.1.4
   NAD + Dihydrolipoamide ⇌ H+ + NADH + Lipoamide  (cytosol)
   Genes: AP019716_1_1462

5. 2-oxoadipate dehydrogenase complex, EC 1.8.1.4
   H+ + NAD + CoA + 2-Oxoadipate → CO2 + NADH + Glutaryl-CoA  (cytosol)
   Genes: AP019716_1_1462

6. dihydrolipoylprotein:NAD+ oxidoreductase, EC 1.8.1.4
   NAD + Dihydrolipolprotein ⇌ H+ + NADH + Lipoylprotein  (cytosol)
   Genes: AP019716_1_1462

7. 2-Oxoglutarate dehydrogenase complex, EC 1.8.1.4
   NAD + 2-Oxoglutarate + CoA → CO2 + NADH + Succinyl-CoA  (cytosol)
   Genes: AP019716_1_1462

8. enzyme N6-(dihydrolipoyl)lysine:NAD+ oxidoreductase, EC 1.8.1.4
   NAD + Dihydrolipoamide-E ⇌ H+ + NADH + Enzyme N6-(lipoyl)lysine  (cytosol)
   Genes: AP019716_1_1462